# Biosynthesis of amino acids - Enterobacter cancerogenus
KEGG pathway ecan01230
Organism: Enterobacter cancerogenus (Prokaryotes > Bacteria > Enterobacteria > Enterobacter)
Derived from the reference map by orthology, which does not show that the pathway is active here.
Class: Pathway map

This map presents a modular architecture of the biosynthesis pathways of twenty amino acids, which may be viewed as consisting of the core part and its extensions. The core part is the KEGG module for conversion of three-carbon compounds from glyceraldehyde-3P to pyruvate, together with the pathways around serine and glycine. This KEGG module is the most conserved one in the KEGG MODULE database and is found in almost all the completely sequenced genomes. The extensions are the pathways containing the reaction modules RM001, RM033, RM032, and RM002 for biosynthesis of branched-chain amino acids (left) and basic amino acids (bottom), and the pathways for biosynthesis of histidine and aromatic amino acids (top right). It is interesting to note that the so-called essential amino acids that cannot be synthesized in human and other organisms generally appear in these extensions. Furthermore, the bottom extension of basic amino acids appears to be most divergent containing multiple pathways for lysine biosynthesis and multiple gene sets for arginine biosynthesis.

Valine/isoleucine biosynthesis, pyruvate => valine / 2-oxobutanoate => isoleucine (module M00019, complete in this genome)
1. Pyruvate => (S)-2-Acetolactate. (S)-2-Acetolactate + CO2 <=> 2 Pyruvate (R00226, EC 2.2.1.6). Catalysed by acetolactate synthase I/II/III large subunit: ilvB (CWI88_00140), CWI88_03920, alsS (CWI88_16640), CWI88_18575, CWI88_22040; acetolactate synthase I/III small subunit: CWI88_00145, CWI88_18570; acetolactate synthase II small subunit: CWI88_22035.
2. (S)-2-Acetolactate <=> 3-Hydroxy-3-methyl-2-oxobutanoic acid (R05071, EC 1.1.1.86). Catalysed by ketol-acid reductoisomerase: CWI88_22010.
3. 3-Hydroxy-3-methyl-2-oxobutanoic acid => (R)-2,3-Dihydroxy-3-methylbutanoate. (R)-2,3-Dihydroxy-3-methylbutanoate + NADP+ <=> 3-Hydroxy-3-methyl-2-oxobutanoic acid + NADPH + H+ (R04440, EC 1.1.1.86). Catalysed by ketol-acid reductoisomerase: CWI88_22010.
Alternative to steps 2-3: (S)-2-Acetolactate => (R)-2,3-Dihydroxy-3-methylbutanoate. (R)-2,3-Dihydroxy-3-methylbutanoate + NADP+ <=> (S)-2-Acetolactate + NADPH + H+ (R04439, EC 1.1.1.86). Catalysed by ketol-acid reductoisomerase: CWI88_22010.
4. (R)-2,3-Dihydroxy-3-methylbutanoate => 3-Methyl-2-oxobutanoic acid. (R)-2,3-Dihydroxy-3-methylbutanoate <=> 3-Methyl-2-oxobutanoic acid + H2O (R04441, EC 4.2.1.9). Catalysed by dihydroxy-acid dehydratase: CWI88_22025.
5. 3-Methyl-2-oxobutanoic acid <=> L-Valine. L-Valine + 2-Oxoglutarate <=> 3-Methyl-2-oxobutanoic acid + L-Glutamate (R01214, EC 2.6.1.42). Catalysed by branched-chain amino acid aminotransferase: CWI88_22030.
6. New starting compound: 2-Oxobutanoate => (S)-2-Aceto-2-hydroxybutanoate. Pyruvate + 2-Oxobutanoate <=> (S)-2-Aceto-2-hydroxybutanoate + CO2 (R08648, EC 2.2.1.6). Catalysed by acetolactate synthase I/II/III large subunit: ilvB, CWI88_03920, alsS, CWI88_18575, CWI88_22040; acetolactate synthase I/III small subunit: CWI88_00145, CWI88_18570; acetolactate synthase II small subunit: CWI88_22035.
7. (S)-2-Aceto-2-hydroxybutanoate <=> (R)-3-Hydroxy-3-methyl-2-oxopentanoate (R05069, EC 1.1.1.86). Catalysed by ketol-acid reductoisomerase: CWI88_22010.
8. (R)-3-Hydroxy-3-methyl-2-oxopentanoate => (R)-2,3-Dihydroxy-3-methylpentanoate. (R)-2,3-Dihydroxy-3-methylpentanoate + NADP+ <=> (R)-3-Hydroxy-3-methyl-2-oxopentanoate + NADPH + H+ (R05068, EC 1.1.1.86). Catalysed by ketol-acid reductoisomerase: CWI88_22010.
9. (R)-2,3-Dihydroxy-3-methylpentanoate => (S)-3-Methyl-2-oxopentanoic acid. (R)-2,3-Dihydroxy-3-methylpentanoate <=> (S)-3-Methyl-2-oxopentanoic acid + H2O (R05070, EC 4.2.1.9). Catalysed by dihydroxy-acid dehydratase: CWI88_22025.
10. (S)-3-Methyl-2-oxopentanoic acid <=> L-Isoleucine. L-Isoleucine + 2-Oxoglutarate <=> (S)-3-Methyl-2-oxopentanoic acid + L-Glutamate (R02199, EC 2.6.1.42). Catalysed by branched-chain amino acid aminotransferase: CWI88_22030.

Lysine biosynthesis, succinyl-DAP pathway, aspartate => lysine (module M00016, complete in this genome)
1. L-Aspartate => 4-Phospho-L-aspartate. ATP + L-Aspartate <=> ADP + 4-Phospho-L-aspartate (R00480, EC 2.7.2.4). Catalysed by aspartate kinase: CWI88_01355; bifunctional aspartokinase / homoserine dehydrogenase 1: CWI88_18920; bifunctional aspartokinase / homoserine dehydrogenase 2: metL (CWI88_22165).
2. 4-Phospho-L-aspartate => L-Aspartate 4-semialdehyde. L-Aspartate 4-semialdehyde + Orthophosphate + NADP+ <=> 4-Phospho-L-aspartate + NADPH + H+ (R02291, EC 1.2.1.11). Catalysed by aspartate-semialdehyde dehydrogenase: asd (CWI88_21135).
3. L-Aspartate 4-semialdehyde => (2S,4S)-4-Hydroxy-2,3,4,5-tetrahydrodipicolinate. L-Aspartate 4-semialdehyde + Pyruvate <=> (2S,4S)-4-Hydroxy-2,3,4,5-tetrahydrodipicolinate + H2O (R10147, EC 4.3.3.7). Catalysed by 4-hydroxy-tetrahydrodipicolinate synthase: CWI88_06130, CWI88_14315.
4. (2S,4S)-4-Hydroxy-2,3,4,5-tetrahydrodipicolinate => 2,3,4,5-Tetrahydrodipicolinate. 2,3,4,5-Tetrahydrodipicolinate + NAD+ + H2O <=> (2S,4S)-4-Hydroxy-2,3,4,5-tetrahydrodipicolinate + NADH + H+ (R04198, EC 1.17.1.8). Catalysed by 4-hydroxy-tetrahydrodipicolinate reductase: CWI88_18765. Alternatively: 2,3,4,5-Tetrahydrodipicolinate + NADP+ + H2O <=> (2S,4S)-4-Hydroxy-2,3,4,5-tetrahydrodipicolinate + NADPH + H+ (R04199, EC 1.17.1.8). Catalysed by 4-hydroxy-tetrahydrodipicolinate reductase: CWI88_18765.
5. 2,3,4,5-Tetrahydrodipicolinate => N-Succinyl-2-L-amino-6-oxoheptanedioate. Succinyl-CoA + 2,3,4,5-Tetrahydrodipicolinate + H2O <=> CoA + N-Succinyl-2-L-amino-6-oxoheptanedioate (R04365, EC 2.3.1.117). Catalysed by 2,3,4,5-tetrahydropyridine-2,6-dicarboxylate N-succinyltransferase: dapD (CWI88_18100).
6. N-Succinyl-2-L-amino-6-oxoheptanedioate => N-Succinyl-LL-2,6-diaminoheptanedioate. N-Succinyl-LL-2,6-diaminoheptanedioate + 2-Oxoglutarate <=> N-Succinyl-2-L-amino-6-oxoheptanedioate + L-Glutamate (R04475, EC 2.6.1.17). Catalysed by acetylornithine/N-succinyldiaminopimelate aminotransferase: CWI88_20845.
7. N-Succinyl-LL-2,6-diaminoheptanedioate => LL-2,6-Diaminoheptanedioate. N-Succinyl-LL-2,6-diaminoheptanedioate + H2O <=> Succinate + LL-2,6-Diaminoheptanedioate (R02734, EC 3.5.1.18). Catalysed by succinyl-diaminopimelate desuccinylase: CWI88_06165.
8. LL-2,6-Diaminoheptanedioate <=> meso-2,6-Diaminoheptanedioate (R02735, EC 5.1.1.7). Catalysed by diaminopimelate epimerase: CWI88_21860.
9. meso-2,6-Diaminoheptanedioate => L-Lysine. meso-2,6-Diaminoheptanedioate <=> L-Lysine + CO2 (R00451, EC 4.1.1.20). Catalysed by diaminopimelate decarboxylase: CWI88_04285.

Methionine biosynthesis, aspartate => homoserine => methionine (module M00017, complete in this genome)
1. L-Aspartate => 4-Phospho-L-aspartate. Reaction R00480 (CWI88_01355, CWI88_18920, metL), as in step 1 of module M00016.
2. 4-Phospho-L-aspartate => L-Aspartate 4-semialdehyde. Reaction R02291 (asd), as in step 2 of module M00016.
3. L-Aspartate 4-semialdehyde => L-Homoserine. L-Homoserine + NAD+ <=> L-Aspartate 4-semialdehyde + NADH + H+ (R01773, EC 1.1.1.3). Catalysed by bifunctional aspartokinase / homoserine dehydrogenase 1: CWI88_18920; bifunctional aspartokinase / homoserine dehydrogenase 2: metL. Alternatively: L-Homoserine + NADP+ <=> L-Aspartate 4-semialdehyde + NADPH + H+ (R01775, EC 1.1.1.3). Catalysed by bifunctional aspartokinase / homoserine dehydrogenase 1: CWI88_18920; bifunctional aspartokinase / homoserine dehydrogenase 2: metL.
4. L-Homoserine => O-Succinyl-L-homoserine. Succinyl-CoA + L-Homoserine <=> CoA + O-Succinyl-L-homoserine (R01777, EC 2.3.1.46). Catalysed by homoserine O-succinyltransferase/O-acetyltransferase: CWI88_01295.
5. O-Succinyl-L-homoserine => L-Cystathionine. O-Succinyl-L-homoserine + L-Cysteine <=> L-Cystathionine + Succinate (R03260, EC 2.5.1.48). Catalysed by cystathionine gamma-synthase: CWI88_22170.
6. From the product of step 3: L-Homoserine => O-Phospho-L-homoserine. ATP + L-Homoserine <=> ADP + O-Phospho-L-homoserine (R01771, EC 2.7.1.39). Catalysed by homoserine kinase: CWI88_18915.
7. O-Phospho-L-homoserine => L-Cystathionine. Reaction R13363. No gene is listed for this step.
8. L-Cystathionine => L-Homocysteine. L-Cystathionine + H2O <=> L-Homocysteine + Ammonia + Pyruvate (R01286, EC 4.4.1.13). Catalysed by cysteine-S-conjugate beta-lyase: CWI88_03370; cysteine-S-conjugate beta-lyase: CWI88_02740, CWI88_12675.
9. L-Homocysteine => L-Methionine. 5-Methyltetrahydrofolate + L-Homocysteine <=> Tetrahydrofolate + L-Methionine (R00946, EC 2.1.1.13). Catalysed by 5-methyltetrahydrofolate--homocysteine methyltransferase: CWI88_01320. Alternatively: 5-Methyltetrahydropteroyltri-L-glutamate + L-Homocysteine <=> Tetrahydropteroyltri-L-glutamate + L-Methionine (R04405, EC 2.1.1.14). Catalysed by 5-methyltetrahydropteroyltriglutamate--homocysteine methyltransferase: CWI88_12030, CWI88_21765.

Histidine biosynthesis, PRPP => histidine (module M00026, complete in this genome)
1. 5-Phospho-alpha-D-ribose 1-diphosphate => 1-(5-Phospho-D-ribosyl)-ATP. 1-(5-Phospho-D-ribosyl)-ATP + Diphosphate <=> ATP + 5-Phospho-alpha-D-ribose 1-diphosphate (R01071, EC 2.4.2.17). Catalysed by ATP phosphoribosyltransferase: CWI88_08000.
2. 1-(5-Phospho-D-ribosyl)-ATP => Phosphoribosyl-AMP. 1-(5-Phospho-D-ribosyl)-ATP + H2O <=> Phosphoribosyl-AMP + Diphosphate (R04035, EC 3.6.1.31). Catalysed by phosphoribosyl-AMP cyclohydrolase / phosphoribosyl-ATP pyrophosphohydrolase: CWI88_07965.
3. Phosphoribosyl-AMP => 5-(5-Phospho-D-ribosylaminoformimino)-1-(5-phosphoribosyl)-imidazole-4-carboxamide. Phosphoribosyl-AMP + H2O <=> 5-(5-Phospho-D-ribosylaminoformimino)-1-(5-phosphoribosyl)-imidazole-4-carboxamide (R04037, EC 3.5.4.19). Catalysed by phosphoribosyl-AMP cyclohydrolase / phosphoribosyl-ATP pyrophosphohydrolase: CWI88_07965.
4. 5-(5-Phospho-D-ribosylaminoformimino)-1-(5-phosphoribosyl)-imidazole-4-carboxamide <=> N-(5'-Phospho-D-1'-ribulosylformimino)-5-amino-1-(5''-phospho-D-ribosyl)-4-imidazolecarboxamide (R04640, EC 5.3.1.16). Catalysed by phosphoribosylformimino-5-aminoimidazole carboxamide ribotide isomerase: hisA (CWI88_07975).
5. N-(5'-Phospho-D-1'-ribulosylformimino)-5-amino-1-(5''-phospho-D-ribosyl)-4-imidazolecarboxamide => D-erythro-1-(Imidazol-4-yl)glycerol 3-phosphate. N-(5'-Phospho-D-1'-ribulosylformimino)-5-amino-1-(5''-phospho-D-ribosyl)-4-imidazolecarboxamide + L-Glutamine <=> D-erythro-1-(Imidazol-4-yl)glycerol 3-phosphate + 1-(5'-Phosphoribosyl)-5-amino-4-imidazolecarboxamide + L-Glutamate (R04558, EC 4.3.2.10). Catalysed by imidazole glycerol-phosphate synthase subunit HisF: hisF (CWI88_07970); imidazole glycerol-phosphate synthase subunit HisH: hisH (CWI88_07980).
6. D-erythro-1-(Imidazol-4-yl)glycerol 3-phosphate => 3-(Imidazol-4-yl)-2-oxopropyl phosphate. D-erythro-1-(Imidazol-4-yl)glycerol 3-phosphate <=> 3-(Imidazol-4-yl)-2-oxopropyl phosphate + H2O (R03457, EC 4.2.1.19). Catalysed by imidazoleglycerol-phosphate dehydratase / histidinol-phosphatase: CWI88_07985.
7. 3-(Imidazol-4-yl)-2-oxopropyl phosphate => L-Histidinol phosphate. L-Histidinol phosphate + 2-Oxoglutarate <=> 3-(Imidazol-4-yl)-2-oxopropyl phosphate + L-Glutamate (R03243, EC 2.6.1.9). Catalysed by histidinol-phosphate aminotransferase: CWI88_07990.
8. L-Histidinol phosphate => L-Histidinol. L-Histidinol phosphate + H2O <=> L-Histidinol + Orthophosphate (R03013, EC 3.1.3.15). Catalysed by imidazoleglycerol-phosphate dehydratase / histidinol-phosphatase: CWI88_07985.
9. L-Histidinol => L-Histidinal. L-Histidinol + NAD+ <=> L-Histidinal + NADH + H+ (R03012, EC 1.1.1.23). Catalysed by histidinol dehydrogenase: hisD (CWI88_07995).
10. L-Histidinal => L-Histidine. L-Histidinal + H2O + NAD+ <=> L-Histidine + NADH + H+ (R01163, EC 1.1.1.23). Catalysed by histidinol dehydrogenase: hisD.

Shikimate pathway, phosphoenolpyruvate + erythrose-4P => chorismate (module M00022, complete in this genome)
1. Phosphoenolpyruvate + D-Erythrose 4-phosphate => 2-Dehydro-3-deoxy-D-arabino-heptonate 7-phosphate. Phosphoenolpyruvate + D-Erythrose 4-phosphate + H2O <=> 2-Dehydro-3-deoxy-D-arabino-heptonate 7-phosphate + Orthophosphate (R01826, EC 2.5.1.54). Catalysed by 3-deoxy-7-phosphoheptulonate synthase: CWI88_05530, CWI88_13170, CWI88_15685.
2. 2-Dehydro-3-deoxy-D-arabino-heptonate 7-phosphate => 3-Dehydroquinate. 2-Dehydro-3-deoxy-D-arabino-heptonate 7-phosphate <=> 3-Dehydroquinate + Orthophosphate (R03083, EC 4.2.3.4). Catalysed by 3-dehydroquinate synthase: CWI88_20930.
3. 3-Dehydroquinate => 3-Dehydroshikimate. 3-Dehydroquinate <=> 3-Dehydroshikimate + H2O (R03084, EC 4.2.1.10). Catalysed by 3-dehydroquinate dehydratase II: aroQ (CWI88_02120).
4. 3-Dehydroshikimate => Shikimate. Shikimate + NADP+ <=> 3-Dehydroshikimate + NADPH + H+ (R02413, EC 1.1.1.25). Catalysed by shikimate dehydrogenase: CWI88_20420.
5. Shikimate => Shikimate 3-phosphate. ATP + Shikimate <=> ADP + Shikimate 3-phosphate (R02412, EC 2.7.1.71). Catalysed by shikimate kinase: CWI88_17580, CWI88_20935.
6. Shikimate 3-phosphate => 5-O-(1-Carboxyvinyl)-3-phosphoshikimate. Phosphoenolpyruvate + Shikimate 3-phosphate <=> Orthophosphate + 5-O-(1-Carboxyvinyl)-3-phosphoshikimate (R03460, EC 2.5.1.19). Catalysed by 3-phosphoshikimate 1-carboxyvinyltransferase: aroA (CWI88_14670).
7. 5-O-(1-Carboxyvinyl)-3-phosphoshikimate => Chorismate. 5-O-(1-Carboxyvinyl)-3-phosphoshikimate <=> Chorismate + Orthophosphate (R01714, EC 4.2.3.5). Catalysed by chorismate synthase: CWI88_06540.

Tryptophan biosynthesis, chorismate => tryptophan (module M00023, complete in this genome)
1. Chorismate => Anthranilate. Chorismate + Ammonia <=> Anthranilate + Pyruvate + H2O (R00985, EC 4.1.3.27). Catalysed by anthranilate synthase component I: CWI88_10405; anthranilate synthase/phosphoribosyltransferase: CWI88_10400. Alternatively: Chorismate + L-Glutamine <=> Anthranilate + Pyruvate + L-Glutamate (R00986, EC 4.1.3.27). Catalysed by anthranilate synthase component I: CWI88_10405; anthranilate synthase/phosphoribosyltransferase: CWI88_10400.
2. Anthranilate => N-(5-Phospho-D-ribosyl)anthranilate. N-(5-Phospho-D-ribosyl)anthranilate + Diphosphate <=> Anthranilate + 5-Phospho-alpha-D-ribose 1-diphosphate (R01073, EC 2.4.2.18). Catalysed by anthranilate synthase/phosphoribosyltransferase: CWI88_10400.
3. N-(5-Phospho-D-ribosyl)anthranilate <=> 1-(2-Carboxyphenylamino)-1-deoxy-D-ribulose 5-phosphate (R03509, EC 5.3.1.24). Catalysed by indole-3-glycerol phosphate synthase / phosphoribosylanthranilate isomerase: CWI88_10395.
4. 1-(2-Carboxyphenylamino)-1-deoxy-D-ribulose 5-phosphate => Indoleglycerol phosphate. 1-(2-Carboxyphenylamino)-1-deoxy-D-ribulose 5-phosphate <=> Indoleglycerol phosphate + CO2 + H2O (R03508, EC 4.1.1.48). Catalysed by indole-3-glycerol phosphate synthase / phosphoribosylanthranilate isomerase: CWI88_10395.
5. Indoleglycerol phosphate => L-Tryptophan. L-Serine + Indoleglycerol phosphate <=> L-Tryptophan + D-Glyceraldehyde 3-phosphate + H2O (R02722, EC 4.2.1.20). Catalysed by tryptophan synthase alpha chain: CWI88_10385; tryptophan synthase beta chain: trpB (CWI88_10390).

Glycolysis, core module involving three-carbon compounds (module M00002, complete in this genome)
1. Glycerone phosphate <=> D-Glyceraldehyde 3-phosphate. D-Glyceraldehyde 3-phosphate <=> Glycerone phosphate (R01015, EC 5.3.1.1). Catalysed by triosephosphate isomerase (TIM): CWI88_22260.
2. D-Glyceraldehyde 3-phosphate <=> 3-Phospho-D-glyceroyl phosphate. D-Glyceraldehyde 3-phosphate + Orthophosphate + NAD+ <=> 3-Phospho-D-glyceroyl phosphate + NADH + H+ (R01061, EC 1.2.1.12). Catalysed by glyceraldehyde 3-phosphate dehydrogenase (phosphorylating): gap (CWI88_11970), CWI88_13520.
3. 3-Phospho-D-glyceroyl phosphate <=> 3-Phospho-D-glycerate. ATP + 3-Phospho-D-glycerate <=> ADP + 3-Phospho-D-glyceroyl phosphate (R01512, EC 2.7.2.3). Catalysed by phosphoglycerate kinase: CWI88_03975.
4. 3-Phospho-D-glycerate <=> 2-Phospho-D-glycerate. 2-Phospho-D-glycerate <=> 3-Phospho-D-glycerate (R01518, EC 5.4.2.11, 5.4.2.12). Catalysed by 2,3-bisphosphoglycerate-dependent phosphoglycerate mutase: CWI88_15680; 2,3-bisphosphoglycerate-independent phosphoglycerate mutase: CWI88_00745; 2,3-bisphosphoglycerate-dependent phosphoglycerate mutase: CWI88_18970.
5. 2-Phospho-D-glycerate <=> Phosphoenolpyruvate. 2-Phospho-D-glycerate <=> Phosphoenolpyruvate + H2O (R00658, EC 4.2.1.11). Catalysed by enolase 1/2/3: CWI88_04590.
6. Phosphoenolpyruvate => Pyruvate. ATP + Pyruvate <=> ADP + Phosphoenolpyruvate (R00200, EC 2.7.1.40). Catalysed by pyruvate kinase: pyk (CWI88_09120), CWI88_13010.

Ornithine biosynthesis, glutamate => ornithine (module M00028, complete in this genome)
1. L-Glutamate => N-Acetyl-L-glutamate. Acetyl-CoA + L-Glutamate <=> CoA + N-Acetyl-L-glutamate (R00259, EC 2.3.1.1). Catalysed by amino-acid N-acetyltransferase: CWI88_04420.
2. N-Acetyl-L-glutamate => N-Acetyl-L-glutamate 5-phosphate. ATP + N-Acetyl-L-glutamate <=> ADP + N-Acetyl-L-glutamate 5-phosphate (R02649, EC 2.7.2.8). Catalysed by acetylglutamate kinase: argB (CWI88_22135).
3. N-Acetyl-L-glutamate 5-phosphate => N-Acetyl-L-glutamate 5-semialdehyde. N-Acetyl-L-glutamate 5-semialdehyde + Orthophosphate + NADP+ <=> N-Acetyl-L-glutamate 5-phosphate + NADPH + H+ (R03443, EC 1.2.1.38). Catalysed by N-acetyl-gamma-glutamyl-phosphate reductase: CWI88_22140.
4. N-Acetyl-L-glutamate 5-semialdehyde => N-Acetylornithine. N-Acetylornithine + 2-Oxoglutarate <=> N-Acetyl-L-glutamate 5-semialdehyde + L-Glutamate (R02283, EC 2.6.1.11). Catalysed by acetylornithine/N-succinyldiaminopimelate aminotransferase: CWI88_20845.
5. N-Acetylornithine => L-Ornithine. N-Acetylornithine + H2O <=> Acetate + L-Ornithine (R00669, EC 3.5.1.16). Catalysed by acetylornithine deacetylase: CWI88_22145.

Pentose phosphate pathway, non-oxidative phase, fructose-6P => ribose-5P (module M00007, complete in this genome)
1. D-Fructose 6-phosphate + D-Glyceraldehyde 3-phosphate <=> D-Erythrose 4-phosphate + D-Xylulose 5-phosphate (R01067, EC 2.2.1.1). Catalysed by transketolase: tkt (CWI88_03935), tkt (CWI88_06200), CWI88_06715, CWI88_06720.
2. D-Erythrose 4-phosphate + D-Fructose 6-phosphate <=> Sedoheptulose 7-phosphate + D-Glyceraldehyde 3-phosphate. Sedoheptulose 7-phosphate + D-Glyceraldehyde 3-phosphate <=> D-Erythrose 4-phosphate + D-Fructose 6-phosphate (R08575, EC 2.2.1.2). Catalysed by transaldolase: tal (CWI88_06205), tal (CWI88_18890).
3. Sedoheptulose 7-phosphate + D-Glyceraldehyde 3-phosphate <=> D-Ribose 5-phosphate + D-Xylulose 5-phosphate (R01641, EC 2.2.1.1). Catalysed by transketolase: tkt, CWI88_06715, CWI88_06720.
4. D-Xylulose 5-phosphate <=> D-Ribulose 5-phosphate. D-Ribulose 5-phosphate <=> D-Xylulose 5-phosphate (R01529, EC 5.1.3.1). Catalysed by ribulose-phosphate 3-epimerase: CWI88_20915.
5. D-Ribulose 5-phosphate <=> D-Ribose 5-phosphate. D-Ribose 5-phosphate <=> D-Ribulose 5-phosphate (R01056, EC 5.3.1.6). Catalysed by ribose 5-phosphate isomerase A: CWI88_04010.

Formaldehyde assimilation, ribulose monophosphate pathway (module M00345, complete in this genome)
1. D-Ribulose 5-phosphate + Formaldehyde <=> D-arabino-Hex-3-ulose 6-phosphate (R05338, EC 4.1.2.43). Catalysed by 3-hexulose-6-phosphate synthase: hxlA (CWI88_05395).
2. D-arabino-Hex-3-ulose 6-phosphate <=> D-Fructose 6-phosphate (R05339, EC 5.3.1.27). Catalysed by 6-phospho-3-hexuloisomerase: hxlB (CWI88_05390).
3. D-Fructose 6-phosphate <=> D-Fructose 1,6-bisphosphate. ATP + D-Fructose 6-phosphate <=> ADP + D-Fructose 1,6-bisphosphate (R00756, EC 2.7.1.11). Catalysed by 6-phosphofructokinase 1: pfkA (CWI88_22285); 6-phosphofructokinase 2: CWI88_13295.
4. D-Fructose 1,6-bisphosphate <=> D-Glyceraldehyde 3-phosphate. D-Fructose 1,6-bisphosphate <=> Glycerone phosphate + D-Glyceraldehyde 3-phosphate (R01068, EC 4.1.2.13). Catalysed by fructose-bisphosphate aldolase, class II: CWI88_03980; fructose-bisphosphate aldolase, class I: CWI88_07650.

Serine biosynthesis, glycerate-3P => serine (module M00020, complete in this genome)
1. 3-Phospho-D-glycerate <=> 3-Phosphonooxypyruvate. 3-Phospho-D-glycerate + NAD+ <=> 3-Phosphonooxypyruvate + NADH + H+ (R01513, EC 1.1.1.95). Catalysed by D-3-phosphoglycerate dehydrogenase / 2-oxoglutarate reductase: CWI88_04015.
2. 3-Phosphonooxypyruvate <=> O-Phospho-L-serine. O-Phospho-L-serine + 2-Oxoglutarate <=> 3-Phosphonooxypyruvate + L-Glutamate (R04173, EC 2.6.1.52). Catalysed by phosphoserine aminotransferase: CWI88_14675.
3. O-Phospho-L-serine => L-Serine. O-Phospho-L-serine + H2O <=> L-Serine + Orthophosphate (R00582, EC 3.1.3.3). Catalysed by phosphoserine phosphatase: serB (CWI88_19010).

Phenylalanine biosynthesis, chorismate => phenylpyruvate => phenylalanine (module M00024, complete in this genome)
1. Chorismate <=> Prephenate (R01715, EC 5.4.99.5). Catalysed by chorismate mutase / prephenate dehydratase: pheA (CWI88_05545); chorismate mutase / prephenate dehydrogenase: tyrA (CWI88_05535).
2. Prephenate => Phenylpyruvate. Prephenate <=> Phenylpyruvate + H2O + CO2 (R01373, EC 4.2.1.51). Catalysed by chorismate mutase / prephenate dehydratase: pheA.
3. Phenylpyruvate => L-Phenylalanine. L-Phenylalanine + 2-Oxoglutarate <=> Phenylpyruvate + L-Glutamate (R00694, EC 2.6.1.1, 2.6.1.57, 2.6.1.9). Catalysed by aspartate aminotransferase: CWI88_14575; histidinol-phosphate aminotransferase: CWI88_07990; aromatic-amino-acid transaminase: CWI88_01505.

Tyrosine biosynthesis, chorismate => HPP => tyrosine (module M00025, complete in this genome)
1. Chorismate => Prephenate. Reaction R01715 (pheA, tyrA), as in step 1 of module M00024.
2. Prephenate => 3-(4-Hydroxyphenyl)pyruvate. Prephenate + NAD+ <=> 3-(4-Hydroxyphenyl)pyruvate + CO2 + NADH + H+ (R01728, EC 1.3.1.12). Catalysed by chorismate mutase / prephenate dehydrogenase: tyrA.
3. 3-(4-Hydroxyphenyl)pyruvate => L-Tyrosine. L-Tyrosine + 2-Oxoglutarate <=> 3-(4-Hydroxyphenyl)pyruvate + L-Glutamate (R00734, EC 2.6.1.1, 2.6.1.57, 2.6.1.9). Catalysed by aspartate aminotransferase: CWI88_14575; histidinol-phosphate aminotransferase: CWI88_07990; aromatic-amino-acid transaminase: CWI88_01505.

Citrate cycle, first carbon oxidation, oxaloacetate => 2-oxoglutarate (module M00010, complete in this genome)
1. Oxaloacetate + Acetyl-CoA => Citrate. Citrate + CoA <=> Acetyl-CoA + H2O + Oxaloacetate (R00351, EC 2.3.3.1). Catalysed by citrate synthase: gltA (CWI88_15870).
2. Citrate => Isocitrate. Citrate <=> cis-Aconitate + H2O (R01325, EC 4.2.1.3). Catalysed by aconitate hydratase: acnA (CWI88_10465); aconitate hydratase 2 / 2-methylisocitrate dehydratase: acnB (CWI88_18360). Then: Isocitrate <=> cis-Aconitate + H2O (R01900, EC 4.2.1.3). Catalysed by aconitate hydratase: acnA; aconitate hydratase 2 / 2-methylisocitrate dehydratase: acnB. Alternatively: Citrate <=> Isocitrate (R01324, EC 4.2.1.3). Catalysed by aconitate hydratase: acnA; aconitate hydratase 2 / 2-methylisocitrate dehydratase: acnB.
3. Isocitrate => 2-Oxoglutarate. Isocitrate + NADP+ <=> Oxalosuccinate + NADPH + H+ (R01899, EC 1.1.1.42). Catalysed by isocitrate dehydrogenase: CWI88_13665. Then: Oxalosuccinate <=> 2-Oxoglutarate + CO2 (R00268, EC 1.1.1.42). Catalysed by isocitrate dehydrogenase: CWI88_13665. Alternatively: Isocitrate + NADP+ <=> 2-Oxoglutarate + CO2 + NADPH + H+ (R00267, EC 1.1.1.42). Catalysed by isocitrate dehydrogenase: CWI88_13665.

Proline biosynthesis, glutamate => proline (module M00015, complete in this genome)
1. L-Glutamate => L-Glutamyl 5-phosphate. ATP + L-Glutamate <=> ADP + L-Glutamyl 5-phosphate (R00239, EC 2.7.2.11). Catalysed by glutamate 5-kinase: CWI88_17750.
2. L-Glutamyl 5-phosphate => L-Glutamate 5-semialdehyde. L-Glutamate 5-semialdehyde + Orthophosphate + NADP+ <=> L-Glutamyl 5-phosphate + NADPH + H+ (R03313, EC 1.2.1.41). Catalysed by glutamate-5-semialdehyde dehydrogenase: proA (CWI88_17745).
3. L-Glutamate 5-semialdehyde => (S)-1-Pyrroline-5-carboxylate. L-Glutamate 5-semialdehyde <=> (S)-1-Pyrroline-5-carboxylate + H2O (R03314). Non-enzymatic.
4. (S)-1-Pyrroline-5-carboxylate => L-Proline. L-Proline + NADP+ <=> (S)-1-Pyrroline-5-carboxylate + NADPH + H+ (R01251, EC 1.5.1.2). Catalysed by pyrroline-5-carboxylate reductase: CWI88_10325, CWI88_17590.

Arginine biosynthesis, ornithine => arginine (module M00844, complete in this genome)
1. Carbamoyl phosphate + L-Ornithine => L-Citrulline. Carbamoyl phosphate + L-Ornithine <=> Orthophosphate + L-Citrulline (R01398, EC 2.1.3.3). Catalysed by ornithine carbamoyltransferase: argF (CWI88_19600), argF (CWI88_19645).
2. L-Citrulline + L-Aspartate => N-(L-Arginino)succinate. ATP + L-Citrulline + L-Aspartate <=> AMP + Diphosphate + N-(L-Arginino)succinate (R01954, EC 6.3.4.5). Catalysed by argininosuccinate synthase: CWI88_02595.
3. N-(L-Arginino)succinate => L-Arginine + Fumarate. N-(L-Arginino)succinate <=> Fumarate + L-Arginine (R01086, EC 4.3.2.1). Catalysed by argininosuccinate lyase: CWI88_22130.

Cysteine biosynthesis, serine => cysteine (module M00021, complete in this genome)
1. L-Serine => O-Acetyl-L-serine. L-Serine + Acetyl-CoA <=> O-Acetyl-L-serine + CoA (R00586, EC 2.3.1.30). Catalysed by serine O-acetyltransferase: CWI88_00770.
2. O-Acetyl-L-serine + Hydrogen sulfide => L-Cysteine. O-Acetyl-L-serine + Hydrogen sulfide <=> L-Cysteine + Acetate (R00897, EC 2.5.1.47). Catalysed by cysteine synthase: cysK (CWI88_06305).

Cysteine biosynthesis, homocysteine + serine => cysteine (module M00338, complete in this genome)
1. L-Serine + L-Homocysteine => L-Cystathionine. L-Serine + L-Homocysteine <=> L-Cystathionine + H2O (R01290, EC 4.2.1.22). Catalysed by cystathionine beta-synthase: CWI88_12995.
2. L-Cystathionine => L-Cysteine. L-Cystathionine + H2O <=> L-Cysteine + Ammonia + 2-Oxobutanoate (R01001, EC 4.4.1.1). Catalysed by cystathionine gamma-lyase: CWI88_13000.

Cysteine biosynthesis, methionine => cysteine (module M00609, partly present)
1. L-Methionine => S-Adenosyl-L-methionine. Orthophosphate + Diphosphate + S-Adenosyl-L-methionine <=> ATP + L-Methionine + H2O (R00177, EC 2.5.1.6). Catalysed by S-adenosylmethionine synthetase: metK (CWI88_03795).
2. S-Adenosyl-L-methionine => S-Adenosyl-L-homocysteine. Reaction R10404. No gene is listed for this step.
3. S-Adenosyl-L-homocysteine => S-Ribosyl-L-homocysteine. S-Adenosyl-L-homocysteine + H2O <=> S-Ribosyl-L-homocysteine + Adenine (R00194, EC 3.2.2.9). Catalysed by adenosylhomocysteine nucleosidase: CWI88_18135.
4. S-Ribosyl-L-homocysteine => L-Homocysteine. S-Ribosyl-L-homocysteine <=> (S)-4,5-Dihydroxypentane-2,3-dione + L-Homocysteine (R01291, EC 4.4.1.21). Catalysed by S-ribosylhomocysteine lyase: CWI88_04975.
5. L-Homocysteine => L-Cystathionine. Reaction R10305. No gene is listed for this step.
6. L-Cystathionine => L-Cysteine. Reaction R01001 (CWI88_13000), as in step 2 of module M00338.

Isoleucine biosynthesis, pyruvate => 2-oxobutanoate (module M00535, partly present)
1. Pyruvate => (R)-2-Methylmalate. Reaction R07399. No gene is listed for this step.
2. (R)-2-Methylmalate => 2-Methylmaleate. (R)-2-Methylmalate <=> 2-Methylmaleate + H2O (R03896, EC 4.2.1.35). Catalysed by 3-isopropylmalate/(R)-2-methylmalate dehydratase large subunit: leuC (CWI88_18600); 3-isopropylmalate/(R)-2-methylmalate dehydratase small subunit: leuD (CWI88_18605).
3. 2-Methylmaleate => D-erythro-3-Methylmalate. 2-Methylmaleate + H2O <=> D-erythro-3-Methylmalate (R03898, EC 4.2.1.35). Catalysed by 3-isopropylmalate/(R)-2-methylmalate dehydratase large subunit: leuC; 3-isopropylmalate/(R)-2-methylmalate dehydratase small subunit: leuD.
4. D-erythro-3-Methylmalate => 2-Oxobutanoate. 2-Oxobutanoate + CO2 + NADH + H+ <=> D-erythro-3-Methylmalate + NAD+ (R00994, EC 1.1.1.85). Catalysed by 3-isopropylmalate dehydrogenase: leuB (CWI88_18595).

Further reactions
N-Acetyl-L-citrulline => L-Citrulline. N-Acetyl-L-citrulline + H2O <=> Acetate + L-Citrulline (R09107, EC 3.5.1.16). Catalysed by acetylornithine deacetylase: CWI88_22145.
L-Threonine => 2-Oxobutanoate. L-Threonine <=> 2-Oxobutanoate + Ammonia (R00996, EC 4.3.1.19). Catalysed by threonine dehydratase: CWI88_02845, ilvA (CWI88_22020).
O-Phospho-L-homoserine => L-Threonine. O-Phospho-L-homoserine + H2O <=> L-Threonine + Orthophosphate (R01466, EC 4.2.3.1). Catalysed by threonine synthase: CWI88_18910.
Prephenate => L-Arogenate. Oxaloacetate + L-Arogenate <=> L-Aspartate + Prephenate (R01731, EC 2.6.1.57). Catalysed by aromatic-amino-acid transaminase: CWI88_01505.
L-Arogenate => L-Phenylalanine. L-Arogenate <=> L-Phenylalanine + H2O + CO2 (R00691, EC 4.2.1.51). Catalysed by chorismate mutase / prephenate dehydratase: pheA.
D-Ribose 5-phosphate => 5-Phospho-alpha-D-ribose 1-diphosphate. ATP + D-Ribose 5-phosphate <=> AMP + 5-Phospho-alpha-D-ribose 1-diphosphate (R01049, EC 2.7.6.1). Catalysed by ribose-phosphate pyrophosphokinase: CWI88_09550.
L-Aspartate 4-semialdehyde => L-2,4-Diaminobutanoate. L-Glutamate + L-Aspartate 4-semialdehyde <=> 2-Oxoglutarate + L-2,4-Diaminobutanoate (R06977, EC 2.6.1.76). Catalysed by diaminobutyrate-2-oxoglutarate transaminase: CWI88_07565.
3-Methyl-2-oxobutanoic acid => alpha-Isopropylmalate. alpha-Isopropylmalate + CoA <=> Acetyl-CoA + 3-Methyl-2-oxobutanoic acid + H2O (R01213, EC 2.3.3.13). Catalysed by 2-isopropylmalate synthase: leuA (CWI88_04985), CWI88_18590.
alpha-Isopropylmalate => (2R,3S)-3-Isopropylmalate. (2R,3S)-3-Isopropylmalate <=> alpha-Isopropylmalate (R10170, EC 4.2.1.33). Catalysed by 3-isopropylmalate/(R)-2-methylmalate dehydratase large subunit: leuC; 3-isopropylmalate/(R)-2-methylmalate dehydratase small subunit: leuD.
(2R,3S)-3-Isopropylmalate => 4-Methyl-2-oxopentanoate. (2R,3S)-3-Isopropylmalate + NAD+ <=> 4-Methyl-2-oxopentanoate + CO2 + NADH + H+ (R10052, EC 1.1.1.85). Catalysed by 3-isopropylmalate dehydrogenase: leuB.
L-Aspartate <=> Oxaloacetate. L-Aspartate + 2-Oxoglutarate <=> Oxaloacetate + L-Glutamate (R00355, EC 2.6.1.1). Catalysed by aspartate aminotransferase: CWI88_14575.
L-Aspartate => L-Asparagine. ATP + L-Aspartate + Ammonia <=> AMP + Diphosphate + L-Asparagine (R00483, EC 6.3.1.1). Catalysed by aspartate--ammonia ligase: CWI88_22690.
L-Aspartate => L-Asparagine. ATP + L-Aspartate + L-Glutamine + H2O <=> AMP + Diphosphate + L-Asparagine + L-Glutamate (R00578, EC 6.3.5.4). Catalysed by asparagine synthase (glutamine-hydrolysing): asnB (CWI88_16030).
L-Glutamate => L-Glutamine. ATP + L-Glutamate + Ammonia <=> ADP + Orthophosphate + L-Glutamine (R00253, EC 6.3.1.2). Catalysed by glutamine synthetase: glnA (CWI88_22530).
L-Glutamine => L-Glutamate. 2 L-Glutamate + NADP+ <=> L-Glutamine + 2-Oxoglutarate + NADPH + H+ (R00114, EC 1.4.1.13). Catalysed by glutamate synthase (NADPH) large chain: CWI88_02330; glutamate synthase (NADPH) small chain: CWI88_02325.
L-Threonine <=> Glycine. L-Threonine <=> Glycine + Acetaldehyde (R00751, EC 4.1.2.48). Catalysed by threonine aldolase: CWI88_14875.
Glycine <=> L-Serine. 5,10-Methylenetetrahydrofolate + Glycine + H2O <=> Tetrahydrofolate + L-Serine (R00945, EC 2.1.2.1). Catalysed by glycine hydroxymethyltransferase: CWI88_05805.
L-Serine => Pyruvate. L-Serine <=> Pyruvate + Ammonia (R00220, EC 4.3.1.17, 4.3.1.19). Catalysed by L-serine dehydratase: CWI88_04500, CWI88_09335; threonine dehydratase: CWI88_02845, ilvA.
2-Oxoglutarate <=> L-Glutamate. L-Alanine + 2-Oxoglutarate <=> Pyruvate + L-Glutamate (R00258, EC 2.6.1.2). Catalysed by alanine-synthesizing transaminase: CWI88_06760.
(S)-1-Pyrroline-5-carboxylate => L-Proline. L-Proline + NAD+ <=> (S)-1-Pyrroline-5-carboxylate + NADH + H+ (R01248, EC 1.5.1.2). Catalysed by pyrroline-5-carboxylate reductase: CWI88_10325, CWI88_17590.
O-Phospho-L-serine => L-Cysteine. O-Phospho-L-serine + Hydrogen sulfide <=> L-Cysteine + Orthophosphate (R07274, EC 2.5.1.47). Catalysed by cysteine synthase: cysK.
O-Acetyl-L-serine => S-Sulfo-L-cysteine. O-Acetyl-L-serine + Thiosulfate <=> S-Sulfo-L-cysteine + Acetate (R03132, EC 2.5.1.144). Catalysed by S-sulfo-L-cysteine synthase (O-acetyl-L-serine-dependent): cysM (CWI88_06275).
L-Histidinol => L-Histidine. L-Histidinol + 2 NAD+ + H2O <=> L-Histidine + 2 NADH + 2 H+ (R01158, EC 1.1.1.23). Catalysed by histidinol dehydrogenase: hisD.
L-Leucine <=> 4-Methyl-2-oxopentanoate. L-Leucine + 2-Oxoglutarate <=> 4-Methyl-2-oxopentanoate + L-Glutamate (R01090, EC 2.6.1.42). Catalysed by branched-chain amino acid aminotransferase: CWI88_22030.

Modules complete in this genome
Valine/isoleucine biosynthesis, pyruvate => valine / 2-oxobutanoate => isoleucine (M00019)
Serine biosynthesis, glycerate-3P => serine (M00020)
Cysteine biosynthesis, serine => cysteine (M00021)
Shikimate pathway, phosphoenolpyruvate + erythrose-4P => chorismate (M00022)
Tryptophan biosynthesis, chorismate => tryptophan (M00023)
Phenylalanine biosynthesis, chorismate => phenylpyruvate => phenylalanine (M00024)
Tyrosine biosynthesis, chorismate => HPP => tyrosine (M00025)
Histidine biosynthesis, PRPP => histidine (M00026)
Ornithine biosynthesis, glutamate => ornithine (M00028)
Cysteine biosynthesis, homocysteine + serine => cysteine (M00338)
Formaldehyde assimilation, ribulose monophosphate pathway (M00345)
Citrate cycle, first carbon oxidation, oxaloacetate => 2-oxoglutarate (M00010)
Glycolysis, core module involving three-carbon compounds (M00002)
PRPP biosynthesis, ribose-5P => PRPP (M00005)
Pentose phosphate pathway, non-oxidative phase, fructose-6P => ribose-5P (M00007)
Proline biosynthesis, glutamate => proline (M00015)
Lysine biosynthesis, succinyl-DAP pathway, aspartate => lysine (M00016)
Methionine biosynthesis, aspartate => homoserine => methionine (M00017)
Threonine biosynthesis, aspartate => homoserine => threonine (M00018)
Isoleucine biosynthesis, threonine => 2-oxobutanoate => isoleucine (M00570)
Pentose phosphate pathway, archaea, fructose-6P => ribose-5P (M00580)
Leucine biosynthesis, 2-oxoisovalerate => 2-oxoisocaproate (M00432)
Arginine biosynthesis, ornithine => arginine (M00844)
